# Cysteine and methionine metabolism - Methanobacterium sp. BRmetb2
KEGG pathway mett00270
Organism: Methanobacterium sp. BRmetb2 (Prokaryotes > Archaea > Methanobacteriota > Methanobacterium)
Projected from a reference pathway through KEGG orthologs, so not all of it need apply to this organism.
Class: Metabolism > Amino acid metabolism

[Methionine biosynthesis, aspartate => homoserine => methionine (module M00017, partly present)]
Step 1: L-Aspartate => 4-Phospho-L-aspartate. ATP + L-Aspartate <=> ADP + 4-Phospho-L-aspartate (R00480, EC 2.7.2.4). Catalysed by aspartate kinase: CIT01_01785.
Step 2: 4-Phospho-L-aspartate => L-Aspartate 4-semialdehyde. L-Aspartate 4-semialdehyde + Orthophosphate + NADP+ <=> 4-Phospho-L-aspartate + NADPH + H+ (R02291, EC 1.2.1.11). Catalysed by aspartate-semialdehyde dehydrogenase: asd (CIT01_01770).
Step 3: L-Aspartate 4-semialdehyde <=> L-Homoserine. L-Homoserine + NAD+ <=> L-Aspartate 4-semialdehyde + NADH + H+ (R01773, EC 1.1.1.3). Catalysed by homoserine dehydrogenase: CIT01_00495, CIT01_04115. Alternatively: L-Homoserine + NADP+ <=> L-Aspartate 4-semialdehyde + NADPH + H+ (R01775, EC 1.1.1.3). Catalysed by homoserine dehydrogenase: CIT01_00495, CIT01_04115.
Step 4: L-Homoserine <=> O-Succinyl-L-homoserine. Succinyl-CoA + L-Homoserine <=> CoA + O-Succinyl-L-homoserine (R01777, EC 2.3.1.46). Catalysed by homoserine O-acetyltransferase/O-succinyltransferase: CIT01_08135.
Step 5: O-Succinyl-L-homoserine => L-Cystathionine. Reaction R03260. No gene is listed for this step.
Step 6: From the product of step 3: L-Homoserine => O-Phospho-L-homoserine. Reaction R01771. No gene is listed for this step.
Step 7: O-Phospho-L-homoserine => L-Cystathionine. Reaction R13363. No gene is listed for this step.
Step 8: L-Cystathionine => L-Homocysteine. Reaction R01286. No gene is listed for this step.
Step 9: L-Homocysteine => L-Methionine. 5-Methyltetrahydropteroyltri-L-glutamate + L-Homocysteine <=> Tetrahydropteroyltri-L-glutamate + L-Methionine (R04405, EC 2.1.1.14). Catalysed by 5-methyltetrahydropteroyltriglutamate--homocysteine methyltransferase: CIT01_01535.

[Further reactions]
* L-Methionine => S-Adenosyl-L-methionine. Orthophosphate + Diphosphate + S-Adenosyl-L-methionine <=> ATP + L-Methionine + H2O (R00177, EC 2.5.1.6). Catalysed by S-adenosylmethionine synthetase: CIT01_05250.
* S-Methyl-5-thio-D-ribose 1-phosphate <=> S-Methyl-5-thio-D-ribulose 1-phosphate (R04420, EC 5.3.1.23). Catalysed by methylthioribose-1-phosphate isomerase: mtnA (CIT01_08410).
* 5'-Methylthioadenosine => 5'-S-Methyl-5'-thioinosine. 5'-Methylthioadenosine + H2O <=> 5'-S-Methyl-5'-thioinosine + Ammonia (R09660, EC 3.5.4.31). Catalysed by 5-methylthioadenosine/S-adenosylhomocysteine deaminase: CIT01_05895.
* 5'-S-Methyl-5'-thioinosine => S-Methyl-5-thio-D-ribose 1-phosphate. 5'-S-Methyl-5'-thioinosine + Orthophosphate <=> Hypoxanthine + S-Methyl-5-thio-D-ribose 1-phosphate (R09668, EC 2.4.2.44). Catalysed by 5'-methylthioinosine phosphorylase: mtnP (CIT01_06615).
* L-Aspartate 4-semialdehyde => L-Homocysteine. Hydrogen sulfide + L-Aspartate 4-semialdehyde + 2 Reduced ferredoxin + 2 H+ <=> L-Homocysteine + H2O + 2 Oxidized ferredoxin (R12505, EC 2.8.1.16). Catalysed by L-aspartate semialdehyde sulfurtransferase: CIT01_02115; L-aspartate semialdehyde sulfurtransferase ferredoxin: CIT01_02110, CIT01_04020.
* L-Homocysteine => S-Inosyl-L-homocysteine. S-Inosyl-L-homocysteine + H2O <=> Inosine + L-Homocysteine (R12588, EC 3.13.1.9). Catalysed by S-inosyl-L-homocysteine hydrolase: CIT01_06865.
* S-Inosyl-L-homocysteine => S-Adenosyl-L-homocysteine. S-Adenosyl-L-homocysteine + H2O <=> S-Inosyl-L-homocysteine + Ammonia (R00193, EC 3.5.4.28). Catalysed by 5-methylthioadenosine/S-adenosylhomocysteine deaminase: CIT01_05895.
* L-Homoserine => O-Acetyl-L-homoserine. Acetyl-CoA + L-Homoserine <=> CoA + O-Acetyl-L-homoserine (R01776, EC 2.3.1.31). Catalysed by homoserine O-acetyltransferase/O-succinyltransferase: CIT01_08135.
* 2-Oxobutanoate <=> (S)-2-Aminobutanoate. (S)-2-Aminobutanoate + 2-Oxoglutarate <=> 2-Oxobutanoate + L-Glutamate (R10991, EC 2.6.1.42). Catalysed by branched-chain amino acid aminotransferase: CIT01_05490.
* 3-Sulfino-L-alanine => 3-Sulfinylpyruvate. 3-Sulfino-L-alanine + 2-Oxoglutarate <=> 3-Sulfinylpyruvate + L-Glutamate (R02619, EC 2.6.1.1). Catalysed by aspartate aminotransferase: CIT01_08535.
* Mercaptopyruvate => Pyruvate. Mercaptopyruvate + Thioredoxin <=> Hydrogen sulfide + Pyruvate + Thioredoxin disulfide (R03105, EC 2.8.1.2). Catalysed by thiosulfate/3-mercaptopyruvate sulfurtransferase: CIT01_07635.
* L-Cysteine <=> Mercaptopyruvate. L-Cysteine + 2-Oxoglutarate <=> Mercaptopyruvate + Glutamate (R00896, EC 2.6.1.1). Catalysed by aspartate aminotransferase: CIT01_08535.
* L-Cysteate <=> 3-Sulfopyruvate. L-Cysteate + 2-Oxoglutarate <=> 3-Sulfopyruvate + L-Glutamate (R02433, EC 2.6.1.1). Catalysed by aspartate aminotransferase: CIT01_08535.
* 3-Phosphonooxypyruvate <=> 3-Phospho-D-glycerate. 3-Phospho-D-glycerate + NAD+ <=> 3-Phosphonooxypyruvate + NADH + H+ (R01513, EC 1.1.1.95). Catalysed by D-3-phosphoglycerate dehydrogenase / 2-oxoglutarate reductase: CIT01_02600.
* (2R)-3-Sulfolactate <=> 3-Sulfopyruvate. (2R)-3-Sulfolactate + NAD+ <=> 3-Sulfopyruvate + NADH + H+ (R07136, EC 1.1.1.37). Catalysed by malate dehydrogenase: CIT01_09720.
